Pyrimidine metabolism in Lactobacillus sp. UMNPBX1
Subsystem of Lactobacillus sp. UMNPBX1 (Tjmoutinho/Lactobacillus), a genome-scale metabolic model of Lactobacillus sp. UMNPBX1. It holds 36 reactions and 36 genes.
The model file names no subsystems; reactions are grouped by the subsystem or pathway that their identifiers have in BiGG, VMH, KEGG or MetaCyc, so a group may be only a fragment of its pathway.

1. ATP:CMP phosphotransferase (rxn00364_c), EC 2.7.4.14, 2.7.4.25
   ATP + CMP + H+ <=> ADP + CDP  (cytosol)
   Genes: 2042046_._3_._peg_._381

2. 2'-Deoxycytidine diphosphate:oxidized-thioredoxin 2'-oxidoreductase (rxn06076_c), EC 1.17.4.1
   CDP + trdrd => H2O + dCDP + trdox  (cytosol)
   Genes: 2042046_._3_._peg_._1141 and 2042046_._3_._peg_._1142

3. ATP:dCMP phosphotransferase (rxn01219_c), EC 2.7.4.14, 2.7.4.25
   ATP + H+ + dCMP <=> ADP + dCDP  (cytosol)
   Genes: 2042046_._3_._peg_._381

4. NADPH:oxidized-thioredoxin oxidoreductase (rxn05289_c), EC 1.6.4.5, 1.8.1.9
   NADPH + H+ + trdox <=> NADP + trdrd  (cytosol)
   Genes: 2042046_._3_._peg_._351 or 2042046_._3_._peg_._790

5. 2'-Deoxyuridine 5'-triphosphate:oxydized-thioredoxin 2'-oxidoreductase (rxn05235_c), EC 1.17.4.2
   CTP + trdrd => H2O + dCTP + trdox  (cytosol)
   Genes: 2042046_._3_._peg_._981

6. 2'-Deoxyuridine 5'-triphosphate:oxydized-thioredoxin 2'-oxidoreductase (rxn05236_c), EC 1.17.4.2
   UTP + trdrd => H2O + dUTP + trdox  (cytosol)
   Genes: 2042046_._3_._peg_._981

7. dUTP nucleotidohydrolase (rxn01519_c), EC 3.6.1.19, 3.6.1.23
   H2O + dUTP => PPi + 2 H+ + dUMP  (cytosol)
   Genes: 2042046_._3_._peg_._27 or 2042046_._3_._peg_._664

8. ATP:deoxyuridine 5'-phosphotransferase (rxn01518_c), EC 2.7.1.21
   ATP + Deoxyuridine <=> ADP + H+ + dUMP  (cytosol)
   Genes: 2042046_._3_._peg_._877

9. ATP:dUMP phosphotransferase (rxn01517_c), EC 2.7.4.4, 2.7.4.9
   ATP + H+ + dUMP <=> ADP + dUDP  (cytosol)
   Genes: 2042046_._3_._peg_._1293

10. 5,10-Methylenetetrahydrofolate:dUMP C-methyltransferase (rxn01520_c), EC 2.1.1.45
   5-10-Methylenetetrahydrofolate + dUMP => dTMP + Dihydrofolate  (cytosol)
   Genes: 2042046_._3_._peg_._2009 or 2042046_._3_._peg_._2080

11. ATP:thymidine 5'-phosphotransferase (rxn01143_c), EC 2.7.1.21
   ATP + Thymidine <=> ADP + H+ + dTMP  (cytosol)
   Genes: 2042046_._3_._peg_._877

12. ATP:dTMP phosphotransferase (rxn01513_c), EC 2.7.4.12, 2.7.4.13, 2.7.4.9
   ATP + H+ + dTMP <=> ADP + dTDP  (cytosol)
   Genes: 2042046_._3_._peg_._298

13. 2'-Deoxyuridine 5'-diphosphate:oxidized-thioredoxin 2'-oxidoreductase (rxn06075_c), EC 1.17.4.1
   UDP + trdrd => H2O + dUDP + trdox  (cytosol)
   Genes: 2042046_._3_._peg_._1141 and 2042046_._3_._peg_._1142

14. dCMP aminohydrolase (rxn01217_c), EC 3.5.4.12
   H2O + H+ + dCMP => NH3 + dUMP  (cytosol)
   Genes: 2042046_._3_._peg_._113

15. Orotidine-5'-phosphate:diphosphate phospho-alpha-D-ribosyl-transferase (rxn01362_c), EC 2.4.2.10
   PRPP + Orotate => PPi + H+ + Orotidylic acid  (cytosol)
   Genes: 2042046_._3_._peg_._1336

16. orotidine-5'-phosphate carboxy-lyase (UMP-forming) (rxn00710_c), EC 4.1.1.23
   H+ + Orotidylic acid => CO2 + UMP  (cytosol)
   Genes: 2042046_._3_._peg_._1335

17. GTP:uridine 5'-phosphotransferase (rxn00713_c), EC 2.7.1.48
   GTP + Uridine <=> GDP + H+ + UMP  (cytosol)
   Genes: 2042046_._3_._peg_._687

18. ATP:UMP phosphotransferase (rxn00119_c), EC 2.7.4.14, 2.7.4.22, 2.7.4.4
   ATP + H+ + UMP <=> ADP + UDP  (cytosol)
   Genes: 2042046_._3_._peg_._55 or 2042046_._3_._peg_._1293

19. ATP:uridine 5'-phosphotransferase (rxn00709_c), EC 2.7.1.48
   ATP + Uridine <=> ADP + H+ + UMP  (cytosol)
   Genes: 2042046_._3_._peg_._687

20. ITP:uridine 5'-phosphotransferase (rxn00715_c), EC 2.7.1.48
   ITP + Uridine <=> H+ + IDP + UMP  (cytosol)
   Genes: 2042046_._3_._peg_._687

21. ITP:cytidine 5'-phosphotransferase (rxn00707_c), EC 2.7.1.48
   ITP + Cytidine <=> CMP + H+ + IDP  (cytosol)
   Genes: 2042046_._3_._peg_._381

22. (S)-Dihydroorotate amidohydrolase (rxn01465_c), EC 3.5.2.3
   H2O + S-Dihydroorotate <=> H+ + N-Carbamoyl-L-aspartate  (cytosol)
   Genes: 2042046_._3_._peg_._1330

23. GTP:cytidine 5'-phosphotransferase (rxn00369_c), EC 2.7.1.-, 2.7.1.48
   GTP + Cytidine <=> GDP + CMP + H+  (cytosol)
   Genes: 2042046_._3_._peg_._687

24. 2',3'-Cyclic CMP 3'-nucleotidohydrolase (rxn02762_c), EC 3.1.4.16
   H2O + 2',3'-Cyclic CMP => H+ + 3'-CMP  (cytosol)
   Genes: 2042046_._3_._peg_._368

25. 2',3'-Cyclic UMP 3'-nucleotidohydrolase (rxn02522_c), EC 3.1.4.16
   H2O + 2',3'-Cyclic UMP => H+ + 3'-UMP  (cytosol)
   Genes: 2042046_._3_._peg_._368

26. UTP:L-glutamine amido-ligase (ADP-forming) (rxn00412_c), EC 6.3.4.2
   H2O + ATP + L-Glutamine + UTP => ADP + Phosphate + L-Glutamate + CTP + 2 H+  (cytosol)
   Genes: 2042046_._3_._peg_._95

27. UTP:ammonia ligase(ADP-forming) (rxn00410_c), EC 6.3.4.2
   ATP + NH3 + UTP <=> ADP + Phosphate + CTP + 2 H+  (cytosol)
   Genes: 2042046_._3_._peg_._95

28. hydrogen-carbonate:L-glutamine amido-ligase (ADP-forming, carbamate-phosphorylating) (rxn00414_c), EC 6.3.5.5
   H2O + 2 ATP + L-Glutamine + H2CO3 => 2 ADP + Phosphate + L-Glutamate + 2 H+ + Carbamoylphosphate  (cytosol)
   Genes: (2042046_._3_._peg_._1328 or 2042046_._3_._peg_._1457) and (2042046_._3_._peg_._1329 or 2042046_._3_._peg_._1458)

29. Carbamoyl-phosphate:L-aspartate carbamoyltransferase (rxn01018_c), EC 2.1.3.2
   L-Aspartate + Carbamoylphosphate => Phosphate + H+ + N-Carbamoyl-L-aspartate  (cytosol)
   Genes: 2042046_._3_._peg_._1331

30. ATP:cytidine 5'-phosphotransferase (rxn00365_c), EC 2.7.1.-, 2.7.1.213, 2.7.1.48
   ATP + Cytidine <=> ADP + CMP + H+  (cytosol)
   Genes: 2042046_._3_._peg_._687

31. UTP:cytidine 5'-phosphotransferase (rxn00368_c), EC 2.7.1.48
   UTP + Cytidine <=> UDP + CMP + H+  (cytosol)
   Genes: 2042046_._3_._peg_._687

32. Deoxycytidine aminohydrolase (rxn01800_c), EC 3.5.4.14, 3.5.4.5
   H2O + H+ + Deoxycytidine => NH3 + Deoxyuridine  (cytosol)
   Genes: 2042046_._3_._peg_._1300

33. Cytidine aminohydrolase (rxn01368_c), EC 3.5.4.5
   H2O + H+ + Cytidine => NH3 + Uridine  (cytosol)
   Genes: 2042046_._3_._peg_._1300

34. Uridine:phosphate alpha-D-ribosyltransferase (rxn01366_c), EC 2.4.2.2, 2.4.2.3
   Phosphate + Uridine <=> Uracil + Ribose 1-phosphate  (cytosol)
   Genes: 2042046_._3_._peg_._402 or 2042046_._3_._peg_._403 or 2042046_._3_._peg_._439

35. uracil hydro-lyase (adding D-ribose 5-phosphate;pseudouridine-5'-phosphate-forming) (rxn00776_c), EC 3.2.-.-, 4.2.1.70
   Uracil + ribose-5-phosphate => H2O + Pseudouridine 5'-phosphate  (cytosol)
   Genes: 2042046_._3_._peg_._1459 and 2042046_._3_._peg_._378 and 2042046_._3_._peg_._917

36. UMP:diphosphate phospho-alpha-D-ribosyltransferase (rxn00711_c), EC 2.4.2.9
   Uracil + PRPP => PPi + H+ + UMP  (cytosol)
   Genes: (2042046_._3_._peg_._1332 or 2042046_._3_._peg_._668) and 2042046_._3_._peg_._881